Pseudomonas_SEED_model (gregmedlock/psy_recon): Exchange and demand reactions
Organism: an organism or community that the file does not name
125 reactions.

Boundary reactions, extracellular_0, both ways: H+; Fumarate; Nitrite; Succinate; L-methionine R-oxide; Pb; Xylose; L-alanylglycine; ala-L-Thr-L; PPi; ala-L-glu-L; Salicin; L-Proline; Na+; Cd2+; Cbl; GLUM; D-Fructose; Glycerol-3-phosphate; H2O; Ubiquinone-8; Ubiquinol-8; Ca2+; Cu2+; L-Leucine; D-Mannitol; Cys-Gly; NH3; hexanesulfonate; Malonate; Maltose; Nicotinamide ribonucleotide; Glycerol; Gly-Met; Phosphate; GABA; L-Methionine; Zn2+; fe3; Palmitate; L-Histidine; ala-L-asp-L; Sucrose; L-Isoleucine; ethanesulfonate; Dulcose; Taurine; Gly-Phe; Spermidine; L-Serine; D-Methionine; N-Acetyl-D-glucosamine; Gly-Cys; Ursin; Putrescine; Glucuronate; XAN; Gly-Gln; Allantoin; Amylotriose; Citrate; Sorbitol; D-Galacturonate; Cytosine; L-Aspartate; D-Galactonate; Mg; K+; D-Mannose; Thiamin; Thyminose; Arsenate; L-Glutamate; Isethionate; butanesulfonate; L-Tryptophan; Gly-Tyr; Sulfate; Myristic acid; Mn2+; Co2+; L-Methionine S-oxide; 2-Oxoglutarate; Hg2+; Ala-Leu; Aminoethanol; L-Cysteate; gly-asp-L; D-Glucose; Fe(III)dicitrate; Nitrate; MOPS; TRHL; D-Ribose; HYXN; Sulfoacetate; gly-pro-L; H2S2O3; Maltohexaose; Gly-Leu; L-Tyrosine; O2; Choline; gly-glu-L; L-Valine; methanesulfonate; Ala-Gln; Uracil; Arsenite; L-Glutamine; met-L-ala-L; gly-asn-L; ocdca; Ala-His; L-Phenylalanine; L-Malate; L-Lysine; CO2; Menaquinone 7; Heme; Folate; Cl-.
Boundary reactions, cytosol_0, both ways: glycogen(n-1); S-Adenosyl-4-methylthio-2-oxobutanoate; Biomass.